Cardiolipin Biosynthesis CL(i-16:0/17:0/a-17:0/20:0) (PW239658)

Organism: Homo sapiens
Category: Metabolic

Description
Cardiolipin (CL) is an important component of the inner mitochondrial membrane where it constitutes about 20% of the total lipid composition. It is essential for the optimal function of numerous enzymes that are involved in mitochondrial energy metabolism (Wikipedia). Cardiolipin biosynthesis occurs mainly in the mitochondria, but there also exists an alternative synthesis route for CDP-diacylglycerol that takes place in the endoplasmic reticulum. This second route may supplement this pathway. All membrane-localized enzymes are coloured dark green in the image. First, dihydroxyacetone phosphate (or glycerone phosphate) from glycolysis is used by the cytosolic enzyme glycerol-3-phosphate dehydrogenase [NAD(+)] to synthesize sn-glycerol 3-phosphate. Second, the mitochondrial outer membrane enzyme glycerol-3-phosphate acyltransferase esterifies an acyl-group to the sn-1 position of sn-glycerol 3-phosphate to form 1-acyl-sn-glycerol 3-phosphate (lysophosphatidic acid or LPA). Third, the enzyme 1-acyl-sn-glycerol-3-phosphate acyltransferase converts LPA into phosphatidic acid (PA or 1,2-diacyl-sn-glycerol 3-phosphate) by esterifying an acyl-group to the sn-2 position of the glycerol backbone. PA is then transferred to the inner mitochondrial membrane to continue cardiolipin synthesis. Fourth, magnesium-dependent phosphatidate cytidylyltransferase catalyzes the conversion of PA into CDP-diacylglycerol. Fifth, CDP-diacylglycerol--glycerol-3-phosphate 3-phosphatidyltransferase synthesizes phosphatidylglycerophosphate (PGP). Sixth, phosphatidylglycerophosphatase and protein-tyrosine phosphatase dephosphorylates PGP to form phosphatidylglycerol (PG). Last, cardiolipin synthase catalyzes the synthesis of cardiolipin by transferring a phosphatidyl group from a second CDP-diacylglycerol to PG. It requires a divalent metal cation cofactor.

Reactions among these elements
1. Dihydroxyacetone phosphate + NADH => Glycerol 3-phosphate + NAD; enzyme: Glycerol-3-phosphate dehydrogenase [NAD(+)], cytoplasmic (GPD1)

Proteins
Glycerol-3-phosphate dehydrogenase [NAD(+)], cytoplasmic (GPD1, P21695); 1-Acyl-sn-glycerol-3-phosphate acyltransferase epsilon (AGPAT5, Q9NUQ2); Phosphatidate cytidylyltransferase 2 (CDS2, O95674); CDP-diacylglycerol--glycerol-3-phosphate 3-phosphatidyltransferase, mitochondrial (PGS1, Q32NB8); Phosphatidylglycerophosphatase and protein-tyrosine phosphatase 1 (PTPMT1, Q8WUK0); Cardiolipin synthase (CRLS1, Q9UJA2); Glycerol-3-phosphate acyltransferase

Genes in the diagram
GPAM

Metabolites
Coenzyme A; Cytidine monophosphate; Cytidine triphosphate; Dihydroxyacetone phosphate; Glycerol 3-phosphate; Heptadecanoyl-CoA; Hydrogen Ion; Isohexadecanoyl-CoA; NAD; NADH; PG(16:0/16:0); Phosphate; Pyrophosphate; Water

References
PMID 16678169, PMID 21173190, PMID 22409430, PMID 16460752